Thiamine metabolism - Trypanosoma brucei gambiense
KEGG pathway tbg00730
Organism: Trypanosoma brucei gambiense (Eukaryotes > Protists > Euglenozoa > Kinetoplasts)
Projected from a reference pathway through KEGG orthologs, so not all of it need apply to this organism.
Class: Metabolism > Metabolism of cofactors and vitamins

Reactions:
Thiamin diphosphate => Thiamin triphosphate. Thiamin diphosphate + ADP <=> Thiamin triphosphate + AMP (R11319, EC 2.7.4.3). Catalysed by adenylate kinase: TbgDal_II3970, TbgDal_V5480, TbgDal_X3150, TbgDal_X3170, TbgDal_X6990, TbgDal_X880.
[Enzyme]-cysteine + L-Cysteine => [Enzyme]-S-sulfanylcysteine. [Enzyme]-cysteine + L-Cysteine <=> [Enzyme]-S-sulfanylcysteine + L-Alanine (R07460, EC 2.8.1.7). Catalysed by cysteine desulfurase: TbgDal_XI1780.
